Pentose and Glucuronate Interconversions in Mus musculus
Subsystem of 1752-0509-4-140-s5 (pvilaca/metabolicmodels), a genome-scale metabolic model of Mus musculus. It holds 12 reactions and 5 genes.

1. Arabinose reductase (ARABR), EC 1.1.1.2, 1.1.1.21
   arab-L(c) + H+ + NADPH → L Arabinitol C5H12O5 + NADP+  (cytosol)
   Genes: (Akr1a1) or (Akr7a5) or (Akr1a1) or (Akr1b1)

2. L-arabinitol 4-dehydrogenase (ABTD), EC 1.1.1.12
   L Arabinitol C5H12O5 + NAD+ ⇌ H+ + NADH + xylu-L(c)  (cytosol)

3. Dehydro-L-gulonate decarboxylase (DGULND), EC 4.1.1.34
   3-Dehydro-L-gulonate + H+ ⇌ CO2 + xylu-L(c)  (cytosol)

4. Xylulose reductase (XYLUR), EC 1.1.1.10
   H+ + NADPH + xylu-L(c) ⇌ NADP+ + Xylitol C5H12O5  (cytosol)
   Genes: Dcxr

5. XYLTD_Dr
   NAD+ + Xylitol C5H12O5 ⇌ H+ + NADH + xylu-D(c)  (cytosol)

6. Xylulokinase (XYLK), EC 2.7.1.17
   ATP C10H12N5O13P3 + xylu-D(c) → ADP C10H12N5O10P2 + H+ + xu5p-D(c)  (cytosol)
   Genes: Xylb

7. L-gulonate 3-dehydrogenase (GULN3D), EC 1.1.1.45
   guln(c) + NAD+ ⇌ 3-Dehydro-L-gulonate + H+ + NADH  (cytosol)

8. Gulonate dehydrogenase, endoplasmic reticulum (GULNDer), EC 1.1.1.19, 1.1.1.2
   D-Glucuronate + H+ + NADPH ⇌ guln(r) + NADP+  (endoplasmic reticulum)

9. RBK_D
   ATP C10H12N5O13P3 + rbl-D(c) → ADP C10H12N5O10P2 + H+ + ru5p-D(c)  (cytosol)

10. UDPglucuronate uridine-monophosphohydrolase (UDPG1P)
   H2O + UDP-D-glucuronate → D-Glucuronate 1-phosphate + 2 H+ + UMP C9H11N2O9P  (cytosol)

11. Glucuronate 1-phosphate phosphatase (GUR1PP)
   D-Glucuronate 1-phosphate + H2O → D-Glucuronate + Phosphate  (cytosol)

12. UDP-glucuronate glucuronohydrolase (UDPGNP), EC 2.4.1.17, 3.2.1
   H2O + UDP-D-glucuronate → D-Glucuronate + H+ + UDP C9H11N2O12P2  (cytosol)

Genes: Akr1a1, Akr7a5, Akr1b1, Xylb, Dcxr